Organism: Klebsiella pneumoniae subsp. pneumoniae MGH 78578
Category: Metabolite Pathway / Metabolic
Propagated by homology from SMP0001902

Description
GTP, produced in the nucleotide de novo biosyntheis pathway, interacts with a water molecule through a GTP cyclohydrolase resulting in a formate, hydrogen ion and a 7,8-dihydroneopterin 3'-triphosphate. The latter compound interacts with a water molecule through a dihydroneopterin triphosphate pyrophosphohydrolase resulting in the release of a pyrophosphate, a hydrogen ion and a 7,8-dihydroneopterin 3'-phosphate. The latter compound interacts with water spontaneously resulting in the release of a phosphate and a 7,8 dihydroneopterin. The latter compound interacts with a dihydroneopterin aldolase resulting in the release of a glycolaldehyde and a 6-hydroxymethyl-7,8-dihydropterin. This compound then is then diphosphorylated by reacting with a ATP driven 6-hydroxymethyl-7,8-dihydropterin pyrophosphokinase resulting in the release of a hydrogen ion, an AMP and 6-hydroxymethyl-7,8-dihydropterin diphosphate. GTP interacts with a cyclic pyranopterin monophosphate synthase resulting in the release of a diphosphate and a cyclic pyranopterin phosphate. The latter compound interacts with a thiocarboxylated small subunit of molybdopterin synthase (a protein) and a water molecule through a molybdopterin synthase resulting in the release of 4 hydrogen ions, 2 small subunits of molybdopterin synthase and a molybdopterin. The molybdopterin interacts with an ATP and a hydrogen ion through a molybdopterin adenylyltransferase resulting in the release of a diphosphate and a molybdopterin adenine dinucleotide. The latter compound is then metabolized by a hydrogen ion and a molybdate through a molybdopterin molybdenumtransferase resulting in the release of an AMP, a water molecule and a molybdopterin cofactor. The molybdopterin cofactor can procede to the guanylyl molybdenum cofactor biosynthesis pathway or it can be metabolized into a cytidylyl molybdenum cofactor by interacting with a CTP and a hydrogen ion through a molybdenym cofactor cytidylyltransferase resulting in the release of a pyrophosphate and a cytidyllyl molybdenum cofactor

Pathway: GTP Degradation and Molybdenum Cofactor Biosynthesis (SMP0465176)